Organism: Homo sapiens
Category: Metabolic

Description:
A triglyceride (TG, triacylglycerol, TAG, or triacylglyceride) is an ester derived from glycerol and three fatty acids. Triglycerides are the main constituents of body fat in humans and other animals, as well as vegetable fat. They are also present in the blood to enable the bidirectional transference of adipose fat and blood glucose from the liver, and are a major component of human skin oils. (Wikipedia) De novo biosynthesis of triglycerides is also known as the phosphatidic acid pathway, and it is mainly associated with the liver and adipose tissue. All membrane-localized enzymes are coloured dark green in the image. First, dihydroxyacetone phosphate (or glycerone phosphate) from glycolysis is used by the cytosolic enzyme glycerol-3-phosphate dehydrogenase [NAD(+)] to synthesize sn-glycerol 3-phosphate. Second, the mitochondrial outer membrane enzyme glycerol-3-phosphate acyltransferase esterifies an acyl-group to the sn-1 position of sn-glycerol 3-phosphate to form 1-acyl-sn-glycerol 3-phosphate (lysophosphatidic acid or LPA). The next three steps are localized to the endoplasmic reticulum membrane. The enzyme 1-acyl-sn-glycerol-3-phosphate acyltransferase converts LPA into phosphatidic acid (1,2-diacyl-sn-glycerol 3-phosphate) by esterifying an acyl-group to the sn-2 position of the glycerol backbone. Next, magnesium-dependent phosphatidate phosphatase catalyzes the conversion of phosphatidic acid into diacylglycerol. Last, the enzyme diacylglycerol O-acyltransferase synthesizes triacylglycerol from diacylglycerol and a fatty acyl-CoA.

Proteins:
Glycerol-3-phosphate acyltransferase 1, mitochondrial (GPAM, Q9HCL2); Glycerol-3-phosphate dehydrogenase [NAD(+)], cytoplasmic (GPD1, P21695); 1-acyl-sn-glycerol-3-phosphate acyltransferase alpha (AGPAT1, Q99943); Diacylglycerol O-acyltransferase 1 (DGAT1, O75907); Phosphatidate phosphatase LPIN1 (LPIN1, Q14693)

Metabolites:
Coenzyme A; DG(22:1(13Z)/20:3(8Z,11Z,14Z)/0:0); Dihomo-gamma-Linolenoyl-CoA; Dihydroxyacetone phosphate; Erucoyl-CoA; Glycerol 3-phosphate; Hydrogen Ion; LPA(22:1(13Z)/0:0); Linoleoyl-CoA; NAD; NADH; PA(22:1(13Z)/20:3(8Z,11Z,14Z)); Phosphate; TG(22:1(13Z)/20:3(8Z,11Z,14Z)/18:2(9Z,12Z)); Water

Reactions and transport:
1. NADH + Dihydroxyacetone phosphate + Hydrogen Ion => NAD + Glycerol 3-phosphate; enzyme: Glycerol-3-phosphate dehydrogenase [NAD(+)], cytoplasmic (GPD1)
2. Glycerol 3-phosphate + Erucoyl-CoA => Coenzyme A + LPA(22:1(13Z)/0:0); enzyme: Glycerol-3-phosphate acyltransferase 1, mitochondrial (GPAM)
3. LPA(22:1(13Z)/0:0) + Dihomo-gamma-Linolenoyl-CoA => Coenzyme A + PA(22:1(13Z)/20:3(8Z,11Z,14Z)); enzyme: 1-acyl-sn-glycerol-3-phosphate acyltransferase alpha (AGPAT1)
4. Water + PA(22:1(13Z)/20:3(8Z,11Z,14Z)) => DG(22:1(13Z)/20:3(8Z,11Z,14Z)/0:0) + Phosphate; enzyme: Phosphatidate phosphatase LPIN1 (LPIN1)
5. Linoleoyl-CoA + DG(22:1(13Z)/20:3(8Z,11Z,14Z)/0:0) => Coenzyme A + TG(22:1(13Z)/20:3(8Z,11Z,14Z)/18:2(9Z,12Z)); enzyme: Diacylglycerol O-acyltransferase 1 (DGAT1)

Linked pathways:
Glycolysis via Dihydroxyacetone phosphate

References:
PMID 18238778, PMID 21873652, PMID 16214399, PMID 8944226, PMID 24549054, PMID 7772607, PMID 14702039, PMID 17974005

Pathway: De Novo Triacylglycerol Biosynthesis TG(22:1(13Z)/20:3(8Z,11Z,14Z)/18:2(9Z,12Z)) (SMP0036873, PW037775)